One subsystem of AGORA2 Staphylococcus aureus M0565, a genome-scale metabolic model of Staphylococcus aureus M0565, version 2.01: 5 reactions and 4 genes.

- ATP + H+ + Propionate -> Propinol adenylate + Diphosphate in the cytosol. Propanoate:CoA ligase (AMP-forming) irreversible, encoded by U1W_RS12155.
- Propinol adenylate + CoA <-> AMP + H+ + Propanoyl-CoA in the cytosol. Propinol Adenylate:Coa Ligase (AMP-Forming) Ec:6.2.1.17 Ec:6.2.1.1, encoded by U1W_RS12155.
- ATP + D-glycerate -> 3-Phospho-D-glycerate + ADP + H+ in the cytosol. ATP:(R)-Glycerate 3-Phosphotransferase Ec:2.7.1.31, encoded by U1W_RS07430 or U1W_RS15880.
- Isocitrate + NADP+ <-> oxalatosuccinate(3-) + H+ + NADPH in the cytosol. Isocitrate:NADP+ Oxidoreductase (Decarboxylating) Ec:1.1.1.42, encoded by U1W_RS11965.
- oxalatosuccinate(3-) + H+ -> 2-Oxoglutarate + CO2 in the cytosol. Oxalosuccinate:NADP+ Oxidoreductase (Decarboxylating) Ec:1.1.1.42, encoded by U1W_RS11965.

Genes: U1W_RS11965, U1W_RS12155, U1W_RS07430, U1W_RS15880

Subsystem: Unassigned